Purine and Pyrimidine Biosynthesis in an organism or community that the file does not name
Subsystem of G2R10 (sirno/niche_expansion_data), a genome-scale metabolic model of an organism or community that the file does not name. It holds 23 reactions and 23 genes.
The model file names no subsystems; reactions are grouped by the subsystem or pathway that their identifiers have in BiGG, VMH, KEGG or MetaCyc, so a group may be only a fragment of its pathway.

reaction | equation | compartment | EC | gene rule | PMID
Aspartate carbamoyltransferase | L-Aspartate + Carbamoyl phosphate -> N-Carbamoyl-L-aspartate + H+ + Phosphate | cytosol | 2.1.3.2 | SEED_fig_6666666_304743_peg_4279 or (SEED_fig_6666666_304743_peg_4278 and SEED_fig_6666666_304743_peg_4279) | -
Dihydroorotase | (S)-Dihydroorotate + H2O <-> N-Carbamoyl-L-aspartate + H+ | cytosol | 3.5.2.3 | SEED_fig_6666666_304743_peg_2618 | -
CTP synthase (glutamine) | ATP + L-Glutamine + H2O + UTP -> ADP + CTP + L-Glutamate + 2 H+ + Phosphate | cytosol | 6.3.4.2 | SEED_fig_6666666_304743_peg_3276 | -
Dihydoorotic acid dehydrogenase (quinone8) | (S)-Dihydroorotate + Ubiquinone-8 -> Orotate + Ubiquinol-8 | cytosol | - | SEED_fig_6666666_304743_peg_128 | -
Orotate phosphoribosyltransferase | Orotidine 5'-phosphate + Diphosphate <-> Orotate + 5-Phospho-alpha-D-ribose 1-diphosphate | cytosol | 2.4.2.10 | SEED_fig_6666666_304743_peg_1460 | -
Glutamine phosphoribosyldiphosphate amidotransferase | L-Glutamine + H2O + 5-Phospho-alpha-D-ribose 1-diphosphate -> L-Glutamate + Diphosphate + 5-Phospho-beta-D-ribosylamine | cytosol | 2.4.2.14 | SEED_fig_6666666_304743_peg_1861 | -
Phosphoribosylglycinamide synthase | ATP + Glycine + 5-Phospho-beta-D-ribosylamine <-> ADP + N1-(5-Phospho-D-ribosyl)glycinamide + H+ + Phosphate | cytosol | 6.3.4.13 | SEED_fig_6666666_304743_peg_4256 | -
Phosphoribosylglycinamide formyltransferase | 10-Formyltetrahydrofolate + N1-(5-Phospho-D-ribosyl)glycinamide <-> N2-Formyl-N1-(5-phospho-D-ribosyl)glycinamide + H+ + 5,6,7,8-Tetrahydrofolate | cytosol | 2.1.2.2 | SEED_fig_6666666_304743_peg_1652 | -
Phosphoribosylformylglycinamidine synthase | ATP + N2-Formyl-N1-(5-phospho-D-ribosyl)glycinamide + L-Glutamine + H2O -> ADP + 2-(Formamido)-N1-(5-phospho-D-ribosyl)acetamidine + L-Glutamate + H+ + Phosphate | cytosol | 6.3.5.3 | SEED_fig_6666666_304743_peg_3359 | -
Phosphoribosylaminoimidazole synthase | ATP + 2-(Formamido)-N1-(5-phospho-D-ribosyl)acetamidine -> ADP + 5-amino-1-(5-phospho-D-ribosyl)imidazole + 2 H+ + Phosphate | cytosol | 6.3.3.1 | SEED_fig_6666666_304743_peg_1651 | -
Phosphoribosylaminoimidazolecarboxamide formyltransferase | 10-Formyltetrahydrofolate + 5-Amino-1-(5-Phospho-D-ribosyl)imidazole-4-carboxamide <-> 5-Formamido-1-(5-phospho-D-ribosyl)imidazole-4-carboxamide + 5,6,7,8-Tetrahydrofolate | cytosol | 2.1.2.3 | SEED_fig_6666666_304743_peg_4257 | -
IMP cyclohydrolase | H2O + IMP <-> 5-Formamido-1-(5-phospho-D-ribosyl)imidazole-4-carboxamide | cytosol | 3.5.4.10 | SEED_fig_6666666_304743_peg_4257 | -
GAR transformylase-T | ATP + Formate + N1-(5-Phospho-D-ribosyl)glycinamide -> ADP + N2-Formyl-N1-(5-phospho-D-ribosyl)glycinamide + H+ + Phosphate | cytosol | 2.1.2.- | SEED_fig_6666666_304743_peg_2052 | -
Dihydroorotic acid (menaquinone-8) | (S)-Dihydroorotate + Menaquinone 8 -> Menaquinol 8 + Orotate | cytosol | - | SEED_fig_6666666_304743_peg_128 | -
Dihydoorotic acid dehydrogenase  irreversible | (S)-Dihydroorotate + O2 -> Hydrogen peroxide + Orotate | cytosol | 1.3.99.11 | SEED_fig_6666666_304743_peg_2168 | -
Orotidine-5'-phosphate decarboxylase | H+ + Orotidine 5'-phosphate -> CO2 + UMP | cytosol | 4.1.1.23 | SEED_fig_6666666_304743_peg_576 | -
Phosphoribosylaminoimidazolesuccinocarboxamide synthase | 5-amino-1-(5-phospho-D-ribosyl)imidazole-4-carboxylate + L-Aspartate + ATP -> (S)-2-[5-Amino-1-(5-phospho-D-ribosyl)imidazole-4-carboxamido]succinate + ADP + H+ + Phosphate | cytosol | 6.3.2.6 | SEED_fig_6666666_304743_peg_3947 | -
Adenylosuccinate lyase | (S)-2-[5-Amino-1-(5-phospho-D-ribosyl)imidazole-4-carboxamido]succinate <-> 5-Amino-1-(5-Phospho-D-ribosyl)imidazole-4-carboxamide + Fumarate | cytosol | 4.3.2.2 | SEED_fig_6666666_304743_peg_596 | -
Adenylsuccinate lyase | N6-(1,2-Dicarboxyethyl)-AMP <-> AMP + Fumarate | cytosol | 4.3.2.2 | SEED_fig_6666666_304743_peg_596 | -
Adenylosuccinate synthase | L-Aspartate + GTP + IMP -> N6-(1,2-Dicarboxyethyl)-AMP + GDP + 2 H+ + Phosphate | cytosol | 6.3.4.4 | SEED_fig_6666666_304743_peg_1967 or SEED_fig_6666666_304743_peg_2149 | -
GMP reductase | GMP + 2 H+ + NADPH -> IMP + NADP+ + Ammonium | cytosol | 1.7.1.7 | SEED_fig_6666666_304743_peg_2739 | -
IMP dehydrogenase | H2O + IMP + NAD+ -> H+ + NADH + Xanthosine 5'-phosphate | cytosol | 1.1.1.205 | SEED_fig_6666666_304743_peg_2456 or SEED_fig_6666666_304743_peg_3216 | -
GMP synthase | ATP + L-Glutamine + H2O + Xanthosine 5'-phosphate -> AMP + L-Glutamate + GMP + 2 H+ + Diphosphate | cytosol | 6.3.5.2 | SEED_fig_6666666_304743_peg_3215 | -

Genes: SEED_fig_6666666_304743_peg_596, SEED_fig_6666666_304743_peg_1967, SEED_fig_6666666_304743_peg_2149, SEED_fig_6666666_304743_peg_4257, SEED_fig_6666666_304743_peg_4279, SEED_fig_6666666_304743_peg_4278, SEED_fig_6666666_304743_peg_3276, SEED_fig_6666666_304743_peg_128, SEED_fig_6666666_304743_peg_2168, SEED_fig_6666666_304743_peg_2618, SEED_fig_6666666_304743_peg_1652, SEED_fig_6666666_304743_peg_2052, SEED_fig_6666666_304743_peg_1861, SEED_fig_6666666_304743_peg_2739, SEED_fig_6666666_304743_peg_3215, SEED_fig_6666666_304743_peg_2456, SEED_fig_6666666_304743_peg_3216, SEED_fig_6666666_304743_peg_576, SEED_fig_6666666_304743_peg_1460, SEED_fig_6666666_304743_peg_4256, SEED_fig_6666666_304743_peg_1651, SEED_fig_6666666_304743_peg_3947, SEED_fig_6666666_304743_peg_3359